Lipoic acid metabolism in Muricauda ruestringensis (strain DSM 13258 / LMG 19739 / B1)
Subsystem of Path2Models BMID000000140577, a genome-scale metabolic model of Muricauda ruestringensis (strain DSM 13258 / LMG 19739 / B1). It holds 4 reactions and 2 genes.
The model assigns no subsystems; reactions are grouped by the KEGG pathway of their KEGG reaction, so a group may be only a fragment of its pathway. Arrows are two-way because the pipeline did not curate directions.

1. protein N6-(octanoyl)lysine:sulfur sulfurtransferase (MNXR60506_i), EC 2.8.1.8
   2 5'-deoxyadenosine + 2 L-methionine zwitterion + a [lipoyl-carrier protein] N6-lipoyl-L-lysine <=> 2 S-adenosyl-L-methionine + Protein N6-(octanoyl)lysine + 2 a sulfur acceptor  (intracellular)
   Genes: Murru_2096

2. octanoyl-[acp]:protein N6-octanoyltransferase (MNXR48828_i), EC 2.3.1.181
   apoprotein + octanoyl-[acyl-carrier protein] <=> Protein N6-(octanoyl)lysine + holo-[acyl-carrier protein]  (intracellular)
   Genes: Murru_0776

3. lipoyl-[acp]:protein N6-lipoyltransferase (MNXR60508_i), EC 2.3.1.181
   holo-[acyl-carrier protein] + a [lipoyl-carrier protein] N6-lipoyl-L-lysine <=> Lipoyl-[acp] + apoprotein  (intracellular)
   Genes: Murru_0776

4. octanoyl-[acp]:sulfur sulfurtransferase (MNXR60507_i), EC 2.8.1.8
   2 5'-deoxyadenosine + 2 L-methionine zwitterion + Lipoyl-[acp] <=> 2 S-adenosyl-L-methionine + 2 a sulfur acceptor + octanoyl-[acyl-carrier protein]  (intracellular)
   Genes: Murru_2096